AGORA2 Staphylococcus aureus subsp aureus CIG1213: Transport, extracellular (part 2 of 2)
Organism: Staphylococcus aureus subsp aureus CIG1213
185 reactions and 148 genes.

88. Glycyl-L-phenylalanine transport via ABC system (GLYPHEabc)
   ATP [cytosol] + Glycylphenylalanine [extracellular space] + H2O [cytosol] => ADP [cytosol] + Glycylphenylalanine [cytosol] + H+ [cytosol] + phosphate [cytosol]
   Genes: (DH37_RS11780 or DH37_RS11800) or (DH37_RS11770 or DH37_RS11810) or (DH37_RS11775 or DH37_RS11795) or DH37_RS05855 or (DH37_RS11790 or DH37_RS08165 or DH37_RS11785)

89. Glycyl-L-proline transport via ABC system (GLYPROabc)
   ATP [cytosol] + Glycylproline [extracellular space] + H2O [cytosol] => ADP [cytosol] + Glycylproline [cytosol] + H+ [cytosol] + phosphate [cytosol]
   Genes: (DH37_RS11800 or DH37_RS11780) or (DH37_RS11810 or DH37_RS11770) or (DH37_RS11795 or DH37_RS11775) or DH37_RS05855 or (DH37_RS11785 or DH37_RS08165 or DH37_RS11790)

90. Glycyl-L-tyrosine transport via ABC system (GLYTYRabc)
   ATP [cytosol] + Glycyl-L-tyrosine [extracellular space] + H2O [cytosol] => ADP [cytosol] + Glycyl-L-tyrosine [cytosol] + H+ [cytosol] + phosphate [cytosol]
   Genes: (DH37_RS11800 or DH37_RS11780) or (DH37_RS11810 or DH37_RS11770) or (DH37_RS11795 or DH37_RS11775) or DH37_RS05855 or (DH37_RS08165 or DH37_RS11785 or DH37_RS11790)

91. Glycine Reversible Transport via Proton Symport (GLYt2r)
   Glycine [extracellular space] + H+ [extracellular space] <=> Glycine [cytosol] + H+ [cytosol]
   Genes: 931446.3.2195_7.peg or 931446.3.268_7.peg

92. H2O Transport via Diffusion (H2Ot)
   H2O [extracellular space] <=> H2O [cytosol]

93. h2s transport (diffusion) (H2St)
   Hydrogen sulfide [extracellular space] <=> Hydrogen sulfide [cytosol]

94. Heme transport via ABC system (HEMEti), EC 3.6.3.41
   ATP [cytosol] + H2O [cytosol] + Protoheme [extracellular space] => ADP [cytosol] + H+ [cytosol] + Protoheme [cytosol] + phosphate [cytosol]
   Genes: DH37_RS17660 and DH37_RS17665 and (DH37_RS12005 or DH37_RS17670 or DH37_RS07590)

95. Mercury (Hg+2) ABC transporter (HG2abc)
   ATP [cytosol] + H2O [cytosol] + Hg2+ [cytosol] => ADP [cytosol] + H+ [cytosol] + Hg2+ [extracellular space] + phosphate [cytosol]
   Genes: DH37_RS06275

96. Transport of L-Histidine by Y+ Transporter (HISCAT1)
   L-histidine [cytosol] <=> L-histidine [extracellular space]
   Genes: 931446.3.148_16.peg

97. Hydroxymethylpyrimidine transport via ABC (HMPyrABC)
   4-Amino-5-hydroxymethyl-2-methylpyrimidine [extracellular space] + ATP [cytosol] + H2O [cytosol] => 4-Amino-5-hydroxymethyl-2-methylpyrimidine [cytosol] + ADP [cytosol] + H+ [cytosol] + phosphate [cytosol]
   Genes: 931446.3.1570_29.peg

98. L-isoleucine reversible transport via proton symport (ILEt2r)
   H+ [extracellular space] + L-isoleucine [extracellular space] <=> H+ [cytosol] + L-isoleucine [cytosol]
   Genes: DH37_RS13830 or DH37_RS07930 or DH37_RS08505

99. Transport of L-Isoleucine  via Sodium Symport (ILEt4)
   L-isoleucine [extracellular space] + Sodium [extracellular space] => L-isoleucine [cytosol] + Sodium [cytosol]
   Genes: 931446.3.839_27.peg

100. Inosine Transport in via Proton Symport, Reversible (INSt2)
   H+ [extracellular space] + Inosine [extracellular space] <=> H+ [cytosol] + Inosine [cytosol]
   Genes: DH37_RS09620

101. Lactose transport via PEP:Pyr PTS (LACpts), EC 2.8.3.1
   Lactose [extracellular space] + Phosphoenolpyruvate [cytosol] => Lactose 6-phosphate [cytosol] + Pyruvate [cytosol]
   Genes: DH37_RS17800 or DH37_RS17805 or DH37_RS17800

102. L-leucine reversible transport via proton symport (LEUt2r)
   H+ [extracellular space] + L-leucine [extracellular space] <=> H+ [cytosol] + L-leucine [cytosol]
   Genes: DH37_RS08505 or DH37_RS13830 or DH37_RS07930

103. Transport of L-Leucine via Sodium Symport (LEUt4)
   L-leucine [extracellular space] + Sodium [extracellular space] => L-leucine [cytosol] + Sodium [cytosol]
   Genes: 931446.3.839_27.peg

104. L-lysine transport out via proton antiport (cytoplasm to extracellular) (LYSt3)
   H+ [extracellular space] + L-lysine [cytosol] => H+ [cytosol] + L-lysine [extracellular space]
   Genes: DH37_RS10995

105. L-Lactate Reversible Transport via Proton Symport (L_LACt2r)
   H+ [extracellular space] + L-lactate [extracellular space] <=> H+ [cytosol] + L-lactate [cytosol]
   Genes: DH37_RS07565 or DH37_RS05360

106. na1[c]/malate symporter (MALNAt)
   L-malate [extracellular space] + Sodium [extracellular space] <=> L-malate [cytosol] + Sodium [cytosol]
   Genes: DH37_RS06955

107. L-malate reversible transport via proton symport (MALt2r)
   H+ [extracellular space] + L-malate [extracellular space] <=> H+ [cytosol] + L-malate [cytosol]
   Genes: DH37_RS06955

108. maltohexaose transport via ABC system (MALTHXabc)
   ATP [cytosol] + H2O [cytosol] + Maltohexaose [extracellular space] => ADP [cytosol] + H+ [cytosol] + Maltohexaose [cytosol] + phosphate [cytosol]
   Genes: DH37_RS08060 or DH37_RS08065 or DH37_RS08050 or DH37_RS08055

109. Maltotriose transport via ABC system (MALTTRabc), EC 3.6.3
   ATP [cytosol] + H2O [cytosol] + maltotriose [extracellular space] => ADP [cytosol] + H+ [cytosol] + maltotriose [cytosol] + phosphate [cytosol]
   Genes: DH37_RS08050 and DH37_RS08060 and DH37_RS08055 and DH37_RS08065

110. maltose transport via ABC system (MALTabc), EC 3.6.3.19
   ATP [cytosol] + H2O [cytosol] + Maltose [extracellular space] => ADP [cytosol] + H+ [cytosol] + Maltose [cytosol] + phosphate [cytosol]
   Genes: DH37_RS08050 or DH37_RS08050 or (DH37_RS08060 and DH37_RS08055 and DH37_RS08065)

111. maltose transport via PEP:Pyr PTS (MALTpts)
   Maltose [extracellular space] + Phosphoenolpyruvate [cytosol] => Maltose 6-phosphate [cytosol] + Pyruvate [cytosol]
   Genes: DH37_RS08190 and unknown gene and DH37_RS12230 and DH37_RS08190

112. Mannose-6-phosphate transport via phosphate antiport (MAN6Pt6_2)
   D-Mannose 6-phosphate [extracellular space] + 2 phosphate [cytosol] => D-Mannose 6-phosphate [cytosol] + 2 phosphate [extracellular space]
   Genes: DH37_RS08090

113. mannose transport via ABC transporter (MANabc)
   ATP [cytosol] + H2O [cytosol] + D-Mannose [extracellular space] => ADP [cytosol] + H+ [cytosol] + D-Mannose [cytosol] + phosphate [cytosol]

114. D-mannose transport via PEP:Pyr PTS (MANpts)
   D-Mannose [extracellular space] + Phosphoenolpyruvate [cytosol] => D-Mannose 6-phosphate [cytosol] + Pyruvate [cytosol]
   Genes: DH37_RS12230 and unknown gene and DH37_RS06695 and DH37_RS06695 and DH37_RS06695

115. L-methionyl-L-alanine transport via ABC system (METALAabc)
   ATP [cytosol] + H2O [cytosol] + L-methionyl-L-alanine [extracellular space] => ADP [cytosol] + H+ [cytosol] + L-methionyl-L-alanine [cytosol] + phosphate [cytosol]
   Genes: (DH37_RS11800 or DH37_RS11780) or (DH37_RS11810 or DH37_RS11770) or (DH37_RS11775 or DH37_RS11795) or DH37_RS05855 or (DH37_RS11790 or DH37_RS08165 or DH37_RS11785)

116. D-methionine transport via ABC system (METDabc)
   ATP [cytosol] + H2O [cytosol] + D-Methionine [extracellular space] => ADP [cytosol] + H+ [cytosol] + D-Methionine [cytosol] + phosphate [cytosol]
   Genes: (DH37_RS09215 or DH37_RS11065) and unknown gene and (DH37_RS11070 or DH37_RS09220)

117. L-methionine S-oxide transport via ABC system (METSOX1abc)
   ATP [cytosol] + H2O [cytosol] + L-Methionine Sulfoxide [extracellular space] => ADP [cytosol] + H+ [cytosol] + L-Methionine Sulfoxide [cytosol] + phosphate [cytosol]
   Genes: (DH37_RS11070 or DH37_RS09220) and (DH37_RS11065 or DH37_RS09215) and unknown gene

118. L-methionine R-oxide transport via ABC system (METSOX2abc)
   ATP [cytosol] + H2O [cytosol] + L-methionine-R-sulfoxide [extracellular space] => ADP [cytosol] + H+ [cytosol] + L-methionine-R-sulfoxide [cytosol] + phosphate [cytosol]
   Genes: (DH37_RS09215 or DH37_RS11065) and unknown gene and (DH37_RS09220 or DH37_RS11070)

119. L-methionine transport via ABC system (METabc)
   ATP [cytosol] + H2O [cytosol] + L-methionine [extracellular space] => ADP [cytosol] + H+ [cytosol] + L-methionine [cytosol] + phosphate [cytosol]
   Genes: 931446.3.1335_23.peg or 931446.3.508_28.peg or 931446.3.510_26.peg or 931446.3.983_23.peg

120. L-methionine reversible transport via proton symport (METt2r)
   H+ [extracellular space] + L-methionine [extracellular space] <=> H+ [cytosol] + L-methionine [cytosol]
   Genes: 931446.3.158.peg

121. Menaquinone Secretion/ Uptake (Menaquinone 8) (MK8t)
   Menaquinone 8 [cytosol] <=> Menaquinone 8 [extracellular space]

122. mannitol transport via PEP:Pyr PTS (MNLpts)
   D-Mannitol [extracellular space] + Phosphoenolpyruvate [cytosol] => D-Mannitol 1-phosphate [cytosol] + Pyruvate [cytosol]
   Genes: DH37_RS17150 and DH37_RS17140 and unknown gene and DH37_RS12230 and DH37_RS17140

123. manganese transport via ABC system (MNabc), EC 3.6.3.35
   ATP [cytosol] + H2O [cytosol] + Mn2+ [extracellular space] => ADP [cytosol] + H+ [cytosol] + Mn2+ [cytosol] + phosphate [cytosol]
   Genes: DH37_RS10165 and unknown gene and DH37_RS10170 and DH37_RS10160

124. manganese transport in via proton symport (MNt2)
   H+ [extracellular space] + Mn2+ [extracellular space] => H+ [cytosol] + Mn2+ [cytosol]
   Genes: DH37_RS12335

125. Menaquinone 7 secretion (MQN7te)
   Menaquinone 7 [cytosol] => Menaquinone 7 [extracellular space]

126. Nicotinic acid transport by proton symport reversible (NACt2r)
   H+ [cytosol] + Nicotinate [cytosol] <=> H+ [extracellular space] + Nicotinate [extracellular space]

127. sodium transport out via proton antiport (NAt3)
   H+ [extracellular space] + Sodium [cytosol] => H+ [cytosol] + Sodium [extracellular space]
   Genes: (DH37_RS11880 or DH37_RS10150 or DH37_RS05715) or (DH37_RS05035 and (DH37_RS11880 or DH37_RS05715 or DH37_RS10150))

128. Nicotinamide transport by proton symport reversible (NCAMt2r)
   H+ [cytosol] + Nicotinamide [cytosol] <=> H+ [extracellular space] + Nicotinamide [extracellular space]

129. Transport of Ammonium ion (NH4tb), EC 3.2.1.18
   Ammonium [extracellular space] <=> Ammonium [cytosol]

130. nickel transport via ABC system (NIabc), EC 3.6.3.24
   ATP [cytosol] + H2O [cytosol] + nickel [extracellular space] => ADP [cytosol] + H+ [cytosol] + nickel [cytosol] + phosphate [cytosol]
   Genes: DH37_RS06970

131. nitrate transport in via proton symport (NO3t2)
   H+ [extracellular space] + Nitrate [extracellular space] => H+ [cytosol] + Nitrate [cytosol]
   Genes: DH37_RS05465

132. nitrate transport in via nitrite antiport (NO3t7)
   Nitrite [cytosol] + Nitrate [extracellular space] => Nitrite [extracellular space] + Nitrate [cytosol]
   Genes: 931446.3.220_15.peg

133. O2 transport in via diffusion (O2t5i)
   O2 [extracellular space] => O2 [cytosol]

134. Lead (Pb+2) ABC transporter (PBt)
   ATP [cytosol] + H2O [cytosol] + Lead [cytosol] => ADP [cytosol] + H+ [cytosol] + Lead [extracellular space] + phosphate [cytosol]
   Genes: DH37_RS06275

135. pimelate transport via diffusion, reversible (PIMEtr)
   Pimelate [extracellular space] <=> Pimelate [cytosol]

136. phosphate transport via ABC system (PIabc), EC 3.6.3.27
   ATP [cytosol] + H2O [cytosol] + phosphate [extracellular space] => ADP [cytosol] + H+ [cytosol] + 2 phosphate [cytosol]
   Genes: DH37_RS13725 and DH37_RS13735 and DH37_RS13730 and DH37_RS13740

137. PIt6b irreversible (PIt6bi)
   H+ [extracellular space] + phosphate [extracellular space] => H+ [cytosol] + phosphate [cytosol]
   Genes: DH37_RS10320

138. PIt7ir
   3 Sodium [extracellular space] + phosphate [extracellular space] => 3 Sodium [cytosol] + phosphate [cytosol]
   Genes: DH37_RS07540

139. Pantothenate sodium symporter (PNTOt4)
   Sodium [extracellular space] + (R)-Pantothenate [extracellular space] => Sodium [cytosol] + (R)-Pantothenate [cytosol]
   Genes: 931446.3.2396_1.peg

140. Diphosphate export via proton symport (PPIt2e)
   H+ [cytosol] + Diphosphate [cytosol] => H+ [extracellular space] + Diphosphate [extracellular space]
   Genes: DH37_RS10320

141. Transport of Proline via Pat4 (PROPAT4te)
   L-proline [extracellular space] <=> L-proline [cytosol]
   Genes: DH37_RS09880

142. L proline transport in via proton symport (PROt2)
   H+ [extracellular space] + L-proline [extracellular space] => H+ [cytosol] + L-proline [cytosol]
   Genes: DH37_RS09880

143. Na+/Proline-L Symporter (PROt4)
   Sodium [extracellular space] + L-proline [extracellular space] => Sodium [cytosol] + L-proline [cytosol]
   Genes: DH37_RS16405

144. Putrescine-ABC transport (PTRCabc), EC 3.6.3.31
   ATP [cytosol] + H2O [cytosol] + Putrescine [extracellular space] => ADP [cytosol] + H+ [cytosol] + phosphate [cytosol] + Putrescine [cytosol]
   Genes: DH37_RS12315 and unknown genes and DH37_RS12320 and unknown gene and DH37_RS12310 and DH37_RS12305

145. riboflavin transport in via proton symport reversible (RIBFLVt2r)
   H+ [extracellular space] + Riboflavin [extracellular space] <=> H+ [cytosol] + Riboflavin [cytosol]
   Genes: DH37_RS14205

146. salicin transport via PEP:Pyr PTS (SALCpts)
   Phosphoenolpyruvate [cytosol] + Salicin [extracellular space] => Pyruvate [cytosol] + Salicin 6-phosphate [cytosol]
   Genes: unknown genes and DH37_RS12230 and unknown gene

147. D sorbitol transport via PEPPyr PTS (SBTpts)
   Phosphoenolpyruvate [cytosol] + D-glucitol [extracellular space] => Pyruvate [cytosol] + D-Sorbitol 6-phosphate [cytosol]
   Genes: unknown genes and DH37_RS12230 and unknown gene

148. L-serine reversible transport via proton symport (SERt2r)
   H+ [extracellular space] + L-serine [extracellular space] <=> H+ [cytosol] + L-serine [cytosol]
   Genes: DH37_RS05710 or DH37_RS15240

149. Siroheme transport via ABC system (SHEMEabc)
   ATP [cytosol] + H2O [cytosol] + Siroheme [extracellular space] => ADP [cytosol] + H+ [cytosol] + phosphate [cytosol] + Siroheme [cytosol]

150. sulfate transport in via proton symport (SO4t2)
   H+ [extracellular space] + sulfate [extracellular space] <=> H+ [cytosol] + sulfate [cytosol]

151. spermidine transport via ABC system (SPMDabc), EC 3.6.3.31
   ATP [cytosol] + H2O [cytosol] + Spermidine [extracellular space] => ADP [cytosol] + H+ [cytosol] + phosphate [cytosol] + Spermidine [cytosol]
   Genes: unknown genes and DH37_RS12315 and unknown gene and DH37_RS12320 and DH37_RS12310 and DH37_RS12305

152. succinate transport via proton symport (SUCCt2r)
   H+ [extracellular space] + Succinate [extracellular space] <=> H+ [cytosol] + Succinate [cytosol]

153. sucrose transport via PEP:Pyr PTS (SUCpts), EC 2.7.1.69
   Phosphoenolpyruvate [cytosol] + Sucrose [extracellular space] => Pyruvate [cytosol] + Sucrose 6-phosphate [cytosol]
   Genes: DH37_RS05420 and DH37_RS05420 and unknown gene and DH37_RS12230

154. Thymidine Transport in via Proton Symport Reversible (THMDt2r)
   H+ [extracellular space] + Thymidine [extracellular space] <=> H+ [cytosol] + Thymidine [cytosol]
   Genes: DH37_RS09620

155. Thymidine Transport in via Sodium Symport (THMDt4)
   Sodium [extracellular space] + Thymidine [extracellular space] => Sodium [cytosol] + Thymidine [cytosol]
   Genes: DH37_RS08540

156. thiamine transport via ABC system (THMabc)
   ATP [cytosol] + H2O [cytosol] + Thiamin [extracellular space] => ADP [cytosol] + H+ [cytosol] + phosphate [cytosol] + Thiamin [cytosol]

157. Thiamine Transprot (Passive - Red Blood Cell) (THMtrbc)
   Thiamin [extracellular space] <=> Thiamin [cytosol]

158. Trimethylamine N-oxide transport via proton symport, reversible (TMAOt2r)
   H+ [extracellular space] + Trimethylamine N-oxide [extracellular space] <=> H+ [cytosol] + Trimethylamine N-oxide [cytosol]

159. Trimethylamine transport via proton symport, reversible (TMAt2r)
   H+ [extracellular space] + trimethylamine [extracellular space] <=> H+ [cytosol] + trimethylamine [cytosol]

160. trehalose transport via PEP:Pyr PTS (TREpts), EC 2.7.1.69
   Phosphoenolpyruvate [cytosol] + Trehalose [extracellular space] => Pyruvate [cytosol] + alpha,alpha-Trehalose 6-phosphate [cytosol]
   Genes: DH37_RS09275 and DH37_RS12230 and unknown gene and DH37_RS09275

161. uracil transport in via proton symport (URAt2)
   H+ [extracellular space] + uracil [extracellular space] => H+ [cytosol] + uracil [cytosol]
   Genes: DH37_RS12805

162. Urea Transport via Facilitate Diffusion (UREAt)
   Urea [extracellular space] <=> Urea [cytosol]
   Genes: DH37_RS18265

163. Uridine Transport in via Proton Symport Reversible (URIt2r)
   H+ [extracellular space] + Uridine [extracellular space] <=> H+ [cytosol] + Uridine [cytosol]
   Genes: DH37_RS09620

164. Uridine Transport in via Sodium Symport (URIt4)
   Sodium [extracellular space] + Uridine [extracellular space] => Sodium [cytosol] + Uridine [cytosol]
   Genes: DH37_RS08540

165. L-valine reversible transport via proton symport (VALt2r)
   H+ [extracellular space] + L-valine [extracellular space] <=> H+ [cytosol] + L-valine [cytosol]
   Genes: DH37_RS07930 or DH37_RS13830 or DH37_RS08505

166. L-Valine Transport in via Sodium Symport (VALt4)
   Sodium [extracellular space] + L-valine [extracellular space] => Sodium [cytosol] + L-valine [cytosol]
   Genes: 931446.3.839_27.peg

167. xanthine transport in via proton symport (XANt2)
   H+ [extracellular space] + Xanthine [extracellular space] => H+ [cytosol] + Xanthine [cytosol]
   Genes: 931446.3.920.peg

168. zinc transport via ABC system (ZNabc), EC 3.6.3.5
   ATP [cytosol] + H2O [cytosol] + Zinc [extracellular space] => ADP [cytosol] + H+ [cytosol] + phosphate [cytosol] + Zinc [cytosol]
   Genes: DH37_RS14550 and DH37_RS14545 and unknown gene

169. Major Facilitator (Mfs) Tcdb:2.A.18.6.3 (r1144)
   L-glutamate [extracellular space] + Sodium [extracellular space] => L-glutamate [cytosol] + Sodium [cytosol]
   Genes: DH37_RS05250

170. Free Diffusion (r1421)
   formaldehyde [extracellular space] <=> formaldehyde [cytosol]

171. Major Facilitator(MFS) TCDB:2.A.1.14.6 (r2137)
   Chloride [extracellular space] <=> Chloride [cytosol]

172. Adenosylcobalamin transport via ABC system (ADOCBLabc)
   Adenosylcobalamin [extracellular space] + ATP [cytosol] + H2O [cytosol] => Adenosylcobalamin [cytosol] + ADP [cytosol] + H+ [cytosol] + phosphate [cytosol]
   Genes: 931446.3.1133_55.peg or 931446.3.2644_55.peg

173. Release of B12 by SIMPle Diffusion (CBLTDe)
   Adenosylcobalamin [cytosol] => Adenosylcobalamin [extracellular space]

174. Cob(1)alamin transport via ABC system (CBL1abc), EC 3.6.3.33
   ATP [cytosol] + Cob(I)alamin [extracellular space] + H2O [cytosol] => ADP [cytosol] + Cob(I)alamin [cytosol] + H+ [cytosol] + phosphate [cytosol]

175. Cobalamin secretion (CBl1te)
   Cob(I)alamin [cytosol] => Cob(I)alamin [extracellular space]

176. Copper transport via ABC system (Cuabc), EC 3.6.3.4
   ATP [cytosol] + Cu2+ [extracellular space] + H2O [cytosol] => ADP [cytosol] + Cu2+ [cytosol] + H+ [cytosol] + phosphate [cytosol]
   Genes: DH37_RS06275

177. Copper export via ATPase (Cut1), EC 3.6.3, 3.6.3.4
   ATP [cytosol] + Cu2+ [cytosol] + H2O [cytosol] => ADP [cytosol] + Cu2+ [extracellular space] + H+ [cytosol] + phosphate [cytosol]
   Genes: DH37_RS06275

178. H+/K+ Gastric/Non-Gastric P-ATPase And ABC ATPase (HKt), EC 3.6.3.10, 3.6.3.12
   ATP [cytosol] + H2O [cytosol] + potassium [extracellular space] => ADP [cytosol] + H+ [extracellular space] + potassium [cytosol] + phosphate [cytosol]
   Genes: (DH37_RS07400 or DH37_RS17295) or (DH37_RS07395 or DH37_RS17300) or (DH37_RS07405 or DH37_RS17290)

179. potassium transport via uniport reversible (facilitated diffusion) (Kt1r)
   potassium [extracellular space] <=> potassium [cytosol]

180. potassium proton antiporter irreversible (Kt3)
   H+ [extracellular space] + potassium [cytosol] => H+ [cytosol] + potassium [extracellular space]
   Genes: DH37_RS12250

181. ammonium transport out via K+ antiport (NH4t4)
   potassium [cytosol] + Ammonium [extracellular space] => potassium [extracellular space] + Ammonium [cytosol]
   Genes: DH37_RS16970

182. magnesium transport via ABC system (MG2abc), EC 3.6.3.2
   ATP [cytosol] + H2O [cytosol] + magnesium [extracellular space] => ADP [cytosol] + H+ [cytosol] + magnesium [cytosol] + phosphate [cytosol]

183. magnesium transport in/out via permease (no H+) (MGt5)
   magnesium [cytosol] <=> magnesium [extracellular space]
   Genes: DH37_RS05415 or DH37_RS05260

184. D-ribose transport out via ABC system (RIBABCte)
   ATP [cytosol] + H2O [cytosol] + D-ribose [cytosol] => ADP [cytosol] + H+ [cytosol] + phosphate [cytosol] + D-ribose [extracellular space]
   Genes: unknown genes and DH37_RS08325 and unknown gene

185. D-ribose transport via ABC system (RIBabc), EC 3.6.3.17
   ATP [cytosol] + H2O [cytosol] + D-ribose [extracellular space] => ADP [cytosol] + H+ [cytosol] + phosphate [cytosol] + D-ribose [cytosol]
   Genes: (DH37_RS08325 and unknown genes or DH37_RS08330